A KEGG organism pathway
Organism: Chlamydia trachomatis L2b/Ams4 (Prokaryotes > Bacteria > Chlamydiota > Chlamydia)
The steps and any description are KEGG's general ones. This genome's genes are matched to them by orthology.

[Reactions]
  Cys-Gly => Glycine + L-Cysteine. Cys-Gly + H2O <=> L-Cysteine + Glycine (R00899, EC 3.4.11.1). Catalysed by leucyl aminopeptidase: L2BAMS4_00047.
  R-S-Cysteinylglycine => S-Substituted L-cysteine + Glycine. R-S-Cysteinylglycine + H2O <=> S-Substituted L-cysteine + Glycine (R04951, EC 3.4.11.1). Catalysed by leucyl aminopeptidase: L2BAMS4_00047.
  NADP+ => NADPH. 6-Phospho-D-gluconate + NADP+ <=> D-Ribulose 5-phosphate + CO2 + NADPH + H+ (R01528, EC 1.1.1.44). Catalysed by 6-phosphogluconate dehydrogenase: L2BAMS4_00066.
  NADP+ => NADPH. beta-D-Glucose 6-phosphate + NADP+ <=> D-Glucono-1,5-lactone 6-phosphate + NADPH + H+ (R02736, EC 1.1.1.363, 1.1.1.49). Catalysed by glucose-6-phosphate 1-dehydrogenase: L2BAMS4_00187.

The pathway described above: Glutathione metabolism - Chlamydia trachomatis L2b/Ams4
KEGG pathway ctls00480
Class: Metabolism > Metabolism of other amino acids
